A KEGG organism pathway
Organism: Geminocystis sp. NIES-3708 (Prokaryotes > Bacteria > Cyanobacteriota > Geminocystis)
Genes are placed on KEGG's reference pathway by orthology. The organism may not use every step.

## Reaction sequence 1
1) D-Fructose 6-phosphate => D-Glucosamine 6-phosphate. L-Glutamine + D-Fructose 6-phosphate <=> L-Glutamate + D-Glucosamine 6-phosphate (R00768, EC 2.6.1.16). Catalysed by glutamine---fructose-6-phosphate transaminase (isomerizing): GM3708_1232.
2) D-Glucosamine 6-phosphate => alpha-D-Glucosamine 1-phosphate. alpha-D-Glucosamine 1-phosphate <=> D-Glucosamine 6-phosphate (R02060, EC 5.4.2.10). Catalysed by phosphoglucosamine mutase: GM3708_3071.
3) alpha-D-Glucosamine 1-phosphate => N-Acetyl-alpha-D-glucosamine 1-phosphate. Acetyl-CoA + alpha-D-Glucosamine 1-phosphate <=> CoA + N-Acetyl-alpha-D-glucosamine 1-phosphate (R05332, EC 2.3.1.157). Catalysed by bifunctional UDP-N-acetylglucosamine pyrophosphorylase / glucosamine-1-phosphate N-acetyltransferase: GM3708_1066.
4) N-Acetyl-alpha-D-glucosamine 1-phosphate => UDP-N-acetyl-alpha-D-glucosamine. UTP + N-Acetyl-alpha-D-glucosamine 1-phosphate <=> Diphosphate + UDP-N-acetyl-alpha-D-glucosamine (R00416, EC 2.7.7.23). Catalysed by bifunctional UDP-N-acetylglucosamine pyrophosphorylase / glucosamine-1-phosphate N-acetyltransferase: GM3708_1066.
5) UDP-N-acetyl-alpha-D-glucosamine => UDP-N-acetyl-3-(1-carboxyvinyl)-D-glucosamine. Phosphoenolpyruvate + UDP-N-acetyl-alpha-D-glucosamine <=> UDP-N-acetyl-3-(1-carboxyvinyl)-D-glucosamine + Orthophosphate (R00660, EC 2.5.1.7). Catalysed by UDP-N-acetylglucosamine 1-carboxyvinyltransferase: GM3708_3251.
6) UDP-N-acetyl-3-(1-carboxyvinyl)-D-glucosamine => UDP-N-acetylmuramate. UDP-N-acetylmuramate + NAD+ <=> UDP-N-acetyl-3-(1-carboxyvinyl)-D-glucosamine + NADH + H+ (R03191, EC 1.3.1.98). Catalysed by UDP-N-acetylmuramate dehydrogenase: GM3708_2373. Alternatively: UDP-N-acetylmuramate + NADP+ <=> UDP-N-acetyl-3-(1-carboxyvinyl)-D-glucosamine + NADPH + H+ (R03192, EC 1.3.1.98). Catalysed by UDP-N-acetylmuramate dehydrogenase: GM3708_2373.

## Reaction sequence 2
1) D-Glucose 1-phosphate => dTDP-glucose. dTTP + D-Glucose 1-phosphate <=> Diphosphate + dTDP-glucose (R02328, EC 2.7.7.24). Catalysed by glucose-1-phosphate thymidylyltransferase: GM3708_2582.
2) dTDP-glucose => dTDP-4-oxo-6-deoxy-D-glucose. dTDP-glucose <=> dTDP-4-oxo-6-deoxy-D-glucose + H2O (R06513, EC 4.2.1.46). Catalysed by dTDP-glucose 4,6-dehydratase: GM3708_2745.
3) dTDP-4-oxo-6-deoxy-D-glucose <=> dTDP-4-dehydro-beta-L-rhamnose (R06514, EC 5.1.3.13). Catalysed by dTDP-4-dehydrorhamnose 3,5-epimerase: GM3708_2584.
4) dTDP-4-dehydro-beta-L-rhamnose => dTDP-L-rhamnose. dTDP-L-rhamnose + NADP+ <=> dTDP-4-dehydro-beta-L-rhamnose + NADPH + H+ (R02777, EC 1.1.1.133). Catalysed by dTDP-4-dehydrorhamnose reductase: GM3708_2583.

## Reaction sequence 3
1) Sedoheptulose 7-phosphate <=> D-glycero-alpha-D-manno-Heptose 7-phosphate (R09769, EC 5.3.1.28). Catalysed by D-sedoheptulose 7-phosphate isomerase: GM3708_2007.
2) D-glycero-alpha-D-manno-Heptose 7-phosphate => D-glycero-alpha-D-manno-Heptose 1,7-bisphosphate. D-glycero-alpha-D-manno-Heptose 7-phosphate + ATP <=> D-glycero-alpha-D-manno-Heptose 1,7-bisphosphate + ADP (R09770, EC 2.7.1.168). Catalysed by D-glycero-alpha-D-manno-heptose-7-phosphate kinase: GM3708_2935.
3) D-glycero-alpha-D-manno-Heptose 1,7-bisphosphate => D-glycero-alpha-D-manno-Heptose 1-phosphate. D-glycero-alpha-D-manno-Heptose 1,7-bisphosphate + H2O <=> D-glycero-alpha-D-manno-Heptose 1-phosphate + Orthophosphate (R09771, EC 3.1.3.83). Catalysed by D-glycero-D-manno-heptose 1,7-bisphosphate phosphatase: GM3708_3476.
4) D-glycero-alpha-D-manno-Heptose 1-phosphate => GDP-D-glycero-alpha-D-manno-heptose. D-glycero-alpha-D-manno-Heptose 1-phosphate + GTP <=> GDP-D-glycero-alpha-D-manno-heptose + Diphosphate (R09772, EC 2.7.7.71). Catalysed by D-glycero-alpha-D-manno-heptose 1-phosphate guanylyltransferase: GM3708_2173.

## Reaction sequence 4
1) D-Fructose 6-phosphate <=> D-Mannose 6-phosphate. D-Mannose 6-phosphate <=> D-Fructose 6-phosphate (R00772, EC 5.3.1.8). Catalysed by mannose-6-phosphate isomerase: GM3708_1777, GM3708_3221.
2) D-Mannose 6-phosphate <=> D-Mannose 1-phosphate (R01818, EC 5.4.2.8). Catalysed by mannose-1-phosphate guanylyltransferase / phosphomannomutase: GM3708_3440.
3) D-Mannose 1-phosphate => GDP-mannose. GTP + D-Mannose 1-phosphate <=> Diphosphate + GDP-mannose (R00885, EC 2.7.7.13). Catalysed by mannose-1-phosphate guanylyltransferase: GM3708_3157; mannose-1-phosphate guanylyltransferase: GM3708_1239; mannose-1-phosphate guanylyltransferase / phosphomannomutase: GM3708_3440.

## Reaction sequence 5 (genes listed for only part of it)
1) alpha-D-Glucose => alpha-D-Glucose 6-phosphate. ATP + alpha-D-Glucose <=> ADP + alpha-D-Glucose 6-phosphate (R01786, EC 2.7.1.2). Catalysed by glucokinase: GM3708_3003; glucokinase: GM3708_1525.
2) alpha-D-Glucose 6-phosphate => D-Glucose 1-phosphate. D-Glucose 1-phosphate <=> alpha-D-Glucose 6-phosphate (R00959, EC 5.4.2.2). Catalysed by phosphoglucomutase: GM3708_1574.
3) D-Glucose 1-phosphate => UDP-glucose. Reaction R00289. No gene is listed for this step.

## Reaction sequence 6
1) GDP-mannose => GDP-4-dehydro-6-deoxy-D-mannose. GDP-mannose <=> GDP-4-dehydro-6-deoxy-D-mannose + H2O (R00888, EC 4.2.1.47). Catalysed by GDPmannose 4,6-dehydratase: GM3708_1007.
2) GDP-4-dehydro-6-deoxy-D-mannose => GDP-L-fucose. GDP-L-fucose + NADP+ <=> GDP-4-dehydro-6-deoxy-D-mannose + NADPH + H+ (R05692, EC 1.1.1.271). Catalysed by GDP-L-fucose synthase: GM3708_1006, GM3708_1413.

## Reaction sequence 7
1) UDP-glucose => UDP-glucuronate. UDP-glucose + H2O + 2 NAD+ <=> UDP-glucuronate + 2 NADH + 2 H+ (R00286, EC 1.1.1.22). Catalysed by UDPglucose 6-dehydrogenase: GM3708_917.
2) UDP-glucuronate <=> UDP-D-galacturonate (R01385, EC 5.1.3.6). Catalysed by UDP-glucuronate 4-epimerase: GM3708_833.

## Further reactions
Sedoheptulose 7-phosphate <=> D-glycero-beta-D-manno-Heptose 7-phosphate (R05645, EC 5.3.1.28). Catalysed by D-sedoheptulose 7-phosphate isomerase: GM3708_2007.
D-glycero-beta-D-manno-Heptose 1,7-bisphosphate => D-glycero-beta-D-manno-Heptose 1-phosphate. D-glycero-beta-D-manno-Heptose 1,7-bisphosphate + H2O <=> D-glycero-beta-D-manno-Heptose 1-phosphate + Orthophosphate (R05647, EC 3.1.3.82). Catalysed by D-glycero-D-manno-heptose 1,7-bisphosphate phosphatase: GM3708_3476.
1,6-Anhydro-N-acetyl-beta-muramate => N-Acetylmuramic acid 6-phosphate. ATP + 1,6-Anhydro-N-acetyl-beta-muramate + H2O <=> ADP + N-Acetylmuramic acid 6-phosphate (R12755, EC 2.7.1.170). Catalysed by anhydro-N-acetylmuramic acid kinase: GM3708_376.
UDP-glucuronate => UDP-D-xylose. UDP-glucuronate <=> UDP-D-xylose + CO2 (R01384, EC 4.1.1.35). Catalysed by UDP-glucuronate decarboxylase: GM3708_918.
UDP-N-acetyl-alpha-D-glucosamine <=> UDP-N-acetyl-D-mannosamine (R00420, EC 5.1.3.14). Catalysed by UDP-N-acetylglucosamine 2-epimerase (non-hydrolysing): GM3708_1810.
UDP-glucose <=> UDP-alpha-D-galactose (R00291, EC 5.1.3.2). Catalysed by UDP-glucose 4-epimerase: GM3708_688.
D-Glucose 1-phosphate => ADP-glucose. ATP + D-Glucose 1-phosphate <=> Diphosphate + ADP-glucose (R00948, EC 2.7.7.27). Catalysed by glucose-1-phosphate adenylyltransferase: GM3708_2563.
alpha-D-Glucose 6-phosphate <=> D-Fructose 6-phosphate (R13199, EC 5.3.1.9). Catalysed by glucose-6-phosphate isomerase: GM3708_510.
UDP-glucose => UDP-6-sulfoquinovose. UDP-glucose + Sulfite <=> UDP-6-sulfoquinovose + H2O (R05775, EC 3.13.1.1). Catalysed by UDP-sulfoquinovose synthase: GM3708_1587.
D-Fructose => D-Fructose 6-phosphate. ATP + D-Fructose <=> ADP + D-Fructose 6-phosphate (R00760, EC 2.7.1.4). Catalysed by fructokinase: GM3708_1773.

The pathway described above: Biosynthesis of nucleotide sugars - Geminocystis sp. NIES-3708
KEGG pathway gee01250
Class: Pathway map

## Modules complete in this genome
UDP-Glc biosynthesis, Glc => UDP-Glc (M00549)
dTDP-L-Rha biosynthesis, Glc-1P => dTDP-L-Rha (M00793)
UDP-GlcNAc biosynthesis, prokaryotes, Fru-6P => UDP-GlcNAc (M00909)
UDP-MurNAc biosynthesis, Fru-6P => UDP-MurNAc (M00995)
GDP-L-Fuc biosynthesis, GDP-Man => GDP-L-Fuc (M01016)
GDP-DDmanHep biosynthesis, sedoheptulose-7P => GDP-DDmanHep (M01028)
UDP-GlcA/GalA biosynthesis, UDP-Glc => UDP-GlcA => UDP-GalA (M00999)
GDP-Man biosynthesis, Fru-6P => GDP-Man (M01000)
